Organism: Homo sapiens
Category: Metabolic

Reactions and transport:
1. NADH + Dihydroxyacetone phosphate + Hydrogen Ion => NAD + Glycerol 3-phosphate; enzyme: Glycerol-3-phosphate dehydrogenase [NAD(+)], cytoplasmic (GPD1)
2. Decanoyl-CoA + Glycerol 3-phosphate => Coenzyme A + LPA(10:0/0:0); enzyme: Glycerol-3-phosphate acyltransferase 1, mitochondrial (GPAM)
3. LPA(10:0/0:0) + Octanoyl-CoA => Coenzyme A + PA(10:0/8:0); enzyme: 1-acyl-sn-glycerol-3-phosphate acyltransferase alpha (AGPAT1)
4. Water + PA(10:0/8:0) => DG(10:0/8:0/0:0) + Phosphate; enzyme: Phosphatidate phosphatase LPIN1 (LPIN1)
5. DG(10:0/8:0/0:0) + Isotridecanoyl-CoA => Coenzyme A + TG(10:0/8:0/i-13:0); enzyme: Diacylglycerol O-acyltransferase 1 (DGAT1)

Linked pathways:
Glycolysis via Dihydroxyacetone phosphate

Proteins:
Glycerol-3-phosphate acyltransferase 1, mitochondrial (GPAM, Q9HCL2); Glycerol-3-phosphate dehydrogenase [NAD(+)], cytoplasmic (GPD1, P21695); 1-acyl-sn-glycerol-3-phosphate acyltransferase alpha (AGPAT1, Q99943); Diacylglycerol O-acyltransferase 1 (DGAT1, O75907); Phosphatidate phosphatase LPIN1 (LPIN1, Q14693)

Metabolites:
Coenzyme A; DG(10:0/8:0/0:0); Decanoyl-CoA; Dihydroxyacetone phosphate; Glycerol 3-phosphate; Hydrogen Ion; Isotridecanoyl-CoA; LPA(10:0/0:0); NAD; NADH; Octanoyl-CoA; PA(10:0/8:0); Phosphate; TG(10:0/8:0/i-13:0); Water

Summary:
A triglyceride (TG, triacylglycerol, TAG, or triacylglyceride) is an ester derived from glycerol and three fatty acids. Triglycerides are the main constituents of body fat in humans and other animals, as well as vegetable fat. They are also present in the blood to enable the bidirectional transference of adipose fat and blood glucose from the liver, and are a major component of human skin oils. (Wikipedia) De novo biosynthesis of triglycerides is also known as the phosphatidic acid pathway, and it is mainly associated with the liver and adipose tissue. All membrane-localized enzymes are coloured dark green in the image. First, dihydroxyacetone phosphate (or glycerone phosphate) from glycolysis is used by the cytosolic enzyme glycerol-3-phosphate dehydrogenase [NAD(+)] to synthesize sn-glycerol 3-phosphate. Second, the mitochondrial outer membrane enzyme glycerol-3-phosphate acyltransferase esterifies an acyl-group to the sn-1 position of sn-glycerol 3-phosphate to form 1-acyl-sn-glycerol 3-phosphate (lysophosphatidic acid or LPA). The next three steps are localized to the endoplasmic reticulum membrane. The enzyme 1-acyl-sn-glycerol-3-phosphate acyltransferase converts LPA into phosphatidic acid (1,2-diacyl-sn-glycerol 3-phosphate) by esterifying an acyl-group to the sn-2 position of the glycerol backbone. Next, magnesium-dependent phosphatidate phosphatase catalyzes the conversion of phosphatidic acid into diacylglycerol. Last, the enzyme diacylglycerol O-acyltransferase synthesizes triacylglycerol from diacylglycerol and a fatty acyl-CoA.

References:
PMID 18238778, PMID 21873652, PMID 16214399, PMID 8944226, PMID 24549054, PMID 7772607, PMID 14702039, PMID 17974005

Pathway: De Novo Triacylglycerol Biosynthesis TG(10:0/8:0/i-13:0) (SMP0031911, PW032810)